Cardiolipin Biosynthesis CL(18:0/20:4(5Z,8Z,11Z,14Z)/20:5(5Z,8Z,11Z,14Z,17Z)/22:5(7Z,10Z,13Z,16Z,19Z)) (SMP0249855)

Organism: Homo sapiens
Category: Metabolite Pathway / Metabolic

Summary
Cardiolipin (CL) is an important component of the inner mitochondrial membrane where it constitutes about 20% of the total lipid composition. It is essential for the optimal function of numerous enzymes that are involved in mitochondrial energy metabolism (Wikipedia). Cardiolipin biosynthesis occurs mainly in the mitochondria, but there also exists an alternative synthesis route for CDP-diacylglycerol that takes place in the endoplasmic reticulum. This second route may supplement this pathway. All membrane-localized enzymes are coloured dark green in the image. First, dihydroxyacetone phosphate (or glycerone phosphate) from glycolysis is used by the cytosolic enzyme glycerol-3-phosphate dehydrogenase [NAD(+)] to synthesize sn-glycerol 3-phosphate. Second, the mitochondrial outer membrane enzyme glycerol-3-phosphate acyltransferase esterifies an acyl-group to the sn-1 position of sn-glycerol 3-phosphate to form 1-acyl-sn-glycerol 3-phosphate (lysophosphatidic acid or LPA). Third, the enzyme 1-acyl-sn-glycerol-3-phosphate acyltransferase converts LPA into phosphatidic acid (PA or 1,2-diacyl-sn-glycerol 3-phosphate) by esterifying an acyl-group to the sn-2 position of the glycerol backbone. PA is then transferred to the inner mitochondrial membrane to continue cardiolipin synthesis. Fourth, magnesium-dependent phosphatidate cytidylyltransferase catalyzes the conversion of PA into CDP-diacylglycerol. Fifth, CDP-diacylglycerol--glycerol-3-phosphate 3-phosphatidyltransferase synthesizes phosphatidylglycerophosphate (PGP). Sixth, phosphatidylglycerophosphatase and protein-tyrosine phosphatase dephosphorylates PGP to form phosphatidylglycerol (PG). Last, cardiolipin synthase catalyzes the synthesis of cardiolipin by transferring a phosphatidyl group from a second CDP-diacylglycerol to PG. It requires a divalent metal cation cofactor.

Reactions among these elements
1. Dihydroxyacetone phosphate + NADH => Glycerol 3-phosphate + NAD; enzyme: Glycerol-3-phosphate dehydrogenase [NAD(+)], cytoplasmic (GPD1)
2. LysoPA(18:0/0:0) + Arachidonyl-CoA => PA(18:0/20:4(5Z,8Z,11Z,14Z)) + Coenzyme A; enzyme: 1-Acyl-sn-glycerol-3-phosphate acyltransferase epsilon (AGPAT5)
3. Cytidine triphosphate + PA(18:0/20:4(5Z,8Z,11Z,14Z)) => Pyrophosphate + CDP-DG(18:0/20:4(5Z,8Z,11Z,14Z)); enzyme: Phosphatidate cytidylyltransferase 2 (CDS2)
4. CDP-DG(18:0/20:4(5Z,8Z,11Z,14Z)) + Glycerol 3-phosphate => PGP(18:0/20:4(5Z,8Z,11Z,14Z)) + Cytidine monophosphate; enzyme: CDP-diacylglycerol--glycerol-3-phosphate 3-phosphatidyltransferase, mitochondrial (PGS1)

Proteins
Glycerol-3-phosphate dehydrogenase [NAD(+)], cytoplasmic (GPD1, P21695); 1-Acyl-sn-glycerol-3-phosphate acyltransferase epsilon (AGPAT5, Q9NUQ2); Phosphatidate cytidylyltransferase 2 (CDS2, O95674); CDP-diacylglycerol--glycerol-3-phosphate 3-phosphatidyltransferase, mitochondrial (PGS1, Q32NB8); Phosphatidylglycerophosphatase and protein-tyrosine phosphatase 1 (PTPMT1, Q8WUK0); Cardiolipin synthase (CRLS1, Q9UJA2); Glycerol-3-phosphate acyltransferase

Genes in the diagram
GPAM

Metabolites
Arachidonyl-CoA; CDP-DG(18:0/20:4(5Z,8Z,11Z,14Z)); Coenzyme A; Cytidine monophosphate; Cytidine triphosphate; Dihydroxyacetone phosphate; Glycerol 3-phosphate; Heptadecanoyl-CoA; Hydrogen Ion; LysoPA(18:0/0:0); NAD; NADH; PA(18:0/20:4(5Z,8Z,11Z,14Z)); PG(16:0/16:0); PGP(18:0/20:4(5Z,8Z,11Z,14Z)); Phosphate; Pyrophosphate; Water

References
PMID 16678169, PMID 21173190, PMID 22409430, PMID 16460752, PMID 24549054, PMID 7772607, PMID 14702039, PMID 17974005